# De Novo Triacylglycerol Biosynthesis TG(14:1(9Z)/20:5(5Z,8Z,11Z,14Z,17Z)/18:2(9Z,12Z)) (SMP0021128, PW022003)

Organism: Homo sapiens
Category: Metabolite Pathway / Metabolic

## Reactions and transport
1. NADH + Dihydroxyacetone phosphate + Hydrogen Ion => NAD + Glycerol 3-phosphate; catalysed by Glycerol-3-phosphate dehydrogenase [NAD(+)], cytoplasmic (GPD1)
2. Myristoleoyl-CoA + Glycerol 3-phosphate => Coenzyme A + LPA(14:1(9Z)/0:0); catalysed by Glycerol-3-phosphate acyltransferase 1, mitochondrial (GPAM)
3. Eicosapentaenoyl-CoA + LPA(14:1(9Z)/0:0) => Coenzyme A + PA(14:1(9Z)/20:5(5Z,8Z,11Z,14Z,17Z)); catalysed by 1-acyl-sn-glycerol-3-phosphate acyltransferase alpha (AGPAT1)
4. PA(14:1(9Z)/20:5(5Z,8Z,11Z,14Z,17Z)) + Water => Phosphate + DG(14:1(9Z)/20:5(5Z,8Z,11Z,14Z,17Z)/0:0); catalysed by Phosphatidate phosphatase LPIN1 (LPIN1)
5. Linoleoyl-CoA + DG(14:1(9Z)/20:5(5Z,8Z,11Z,14Z,17Z)/0:0) => Coenzyme A + TG(14:1(9Z)/20:5(5Z,8Z,11Z,14Z,17Z)/18:2(9Z,12Z)); catalysed by Diacylglycerol O-acyltransferase 1 (DGAT1)

## Linked pathways
Glycolysis via Dihydroxyacetone phosphate

## Proteins
Glycerol-3-phosphate acyltransferase 1, mitochondrial (GPAM, Q9HCL2); Glycerol-3-phosphate dehydrogenase [NAD(+)], cytoplasmic (GPD1, P21695); 1-acyl-sn-glycerol-3-phosphate acyltransferase alpha (AGPAT1, Q99943); Diacylglycerol O-acyltransferase 1 (DGAT1, O75907); Phosphatidate phosphatase LPIN1 (LPIN1, Q14693)

## Metabolites
Coenzyme A; DG(14:1(9Z)/20:5(5Z,8Z,11Z,14Z,17Z)/0:0); Dihydroxyacetone phosphate; Eicosapentaenoyl-CoA; Glycerol 3-phosphate; Hydrogen Ion; LPA(14:1(9Z)/0:0); Linoleoyl-CoA; Myristoleoyl-CoA; NAD; NADH; PA(14:1(9Z)/20:5(5Z,8Z,11Z,14Z,17Z)); Phosphate; TG(14:1(9Z)/20:5(5Z,8Z,11Z,14Z,17Z)/18:2(9Z,12Z)); Water

## Summary
A triglyceride (TG, triacylglycerol, TAG, or triacylglyceride) is an ester derived from glycerol and three fatty acids. Triglycerides are the main constituents of body fat in humans and other animals, as well as vegetable fat. They are also present in the blood to enable the bidirectional transference of adipose fat and blood glucose from the liver, and are a major component of human skin oils. (Wikipedia) De novo biosynthesis of triglycerides is also known as the phosphatidic acid pathway, and it is mainly associated with the liver and adipose tissue. All membrane-localized enzymes are coloured dark green in the image. First, dihydroxyacetone phosphate (or glycerone phosphate) from glycolysis is used by the cytosolic enzyme glycerol-3-phosphate dehydrogenase [NAD(+)] to synthesize sn-glycerol 3-phosphate. Second, the mitochondrial outer membrane enzyme glycerol-3-phosphate acyltransferase esterifies an acyl-group to the sn-1 position of sn-glycerol 3-phosphate to form 1-acyl-sn-glycerol 3-phosphate (lysophosphatidic acid or LPA). The next three steps are localized to the endoplasmic reticulum membrane. The enzyme 1-acyl-sn-glycerol-3-phosphate acyltransferase converts LPA into phosphatidic acid (1,2-diacyl-sn-glycerol 3-phosphate) by esterifying an acyl-group to the sn-2 position of the glycerol backbone. Next, magnesium-dependent phosphatidate phosphatase catalyzes the conversion of phosphatidic acid into diacylglycerol. Last, the enzyme diacylglycerol O-acyltransferase synthesizes triacylglycerol from diacylglycerol and a fatty acyl-CoA.

## References
PMID 18238778, PMID 21873652, PMID 16214399, PMID 8944226, PMID 24549054, PMID 7772607, PMID 14702039, PMID 17974005